guanosine nucleotides degradation II in an organism or community that the file does not name
Subsystem of 180_genome (pavan-kumar-s/community_modelling), a genome-scale metabolic model of an organism or community that the file does not name. It holds 14 reactions and 2 genes.

1. Adenosine ribohydrolase (rxn00927_c0), EC 3.2.2.1
   H2O + Adenosine -> Adenine + D-Ribose  (cytosol)
   Genes: NODE_1_300957_301892

2. Xanthosine ribohydrolase (rxn01545_c0), EC 3.2.2.1
   H2O + Xanthosine <-> D-Ribose + XAN  (cytosol)
   Genes: NODE_1_300957_301892

3. N-D-ribosylpurine ribohydrolase (rxn01683_c0), EC 3.2.2.1
   H2O + Nebularine <-> D-Ribose + Purine  (cytosol)
   Genes: NODE_1_300957_301892

4. N-D-ribosylpurine ribohydrolase (rxn15319_c0), EC 3.2.2.1
   H2O + Nebularine <-> Purine + beta-D-Ribofuranose  (cytosol)
   Genes: NODE_1_300957_301892

5. Adenosine ribohydrolase (rxn15162_c0), EC 3.2.2.1
   H2O + Adenosine <-> Adenine + beta-D-Ribofuranose  (cytosol)
   Genes: NODE_1_300957_301892

6. Guanosine ribohydrolase (rxn15229_c0), EC 3.2.2.1
   H2O + Guanosine <-> Guanine + beta-D-Ribofuranose  (cytosol)
   Genes: NODE_1_300957_301892

7. Inosine ribohydrolase (rxn15248_c0), EC 3.2.2.1
   H2O + Inosine <-> HYXN + beta-D-Ribofuranose  (cytosol)

8. hypoxanthine:NAD+ oxidoreductase (rxn01297_c0), EC 1.17.1.4, 1.1.1.204
   H2O + NAD + HYXN <-> H+ + NADH + XAN  (cytosol)
   Genes: NODE_1_1304994_1307222

9. xanthine:NAD+ oxidoreductase (rxn01522_c0), EC 1.17.1.4, 1.1.1.204
   H2O + NAD + XAN <-> H+ + NADH + Urate  (cytosol)
   Genes: NODE_1_1304994_1307222

10. Xanthosine ribohydrolase (rxn15307_c0), EC 3.2.2.1
   H2O + Xanthosine <-> XAN + beta-D-Ribofuranose  (cytosol)
   Genes: NODE_1_300957_301892

11. N-Ribosylnicotinamide ribohydrolase (rxn00942_c0), EC 3.2.2.1
   H2O + N-Ribosylnicotinamide -> H+ + D-Ribose + Nicotinamide  (cytosol)
   Genes: NODE_1_300957_301892

12. Guanosine ribohydrolase (rxn01226_c0), EC 3.2.2.1
   H2O + Guanosine -> D-Ribose + Guanine  (cytosol)
   Genes: NODE_1_300957_301892

13. Inosine ribohydrolase (rxn01299_c0), EC 3.2.2.1
   H2O + Inosine -> D-Ribose + HYXN  (cytosol)

14. N-ribosylnicotinamide ribohydrolase (rxn15165_c0), EC 3.2.2.1
   H2O + N-Ribosylnicotinamide -> H+ + Nicotinamide + beta-D-Ribofuranose  (cytosol)
   Genes: NODE_1_300957_301892

Genes: NODE_1_300957_301892, NODE_1_1304994_1307222